Cardiolipin Biosynthesis CL(20:2(11Z,14Z)/14:0/22:6(4Z,7Z,10Z,13Z,16Z,19Z)/20:4(5Z,8Z,11Z,14Z)) (SMP0220605, PW222298)

Organism: Homo sapiens
Category: Metabolite Pathway / Metabolic

Description:
Cardiolipin (CL) is an important component of the inner mitochondrial membrane where it constitutes about 20% of the total lipid composition. It is essential for the optimal function of numerous enzymes that are involved in mitochondrial energy metabolism (Wikipedia). Cardiolipin biosynthesis occurs mainly in the mitochondria, but there also exists an alternative synthesis route for CDP-diacylglycerol that takes place in the endoplasmic reticulum. This second route may supplement this pathway. All membrane-localized enzymes are coloured dark green in the image. First, dihydroxyacetone phosphate (or glycerone phosphate) from glycolysis is used by the cytosolic enzyme glycerol-3-phosphate dehydrogenase [NAD(+)] to synthesize sn-glycerol 3-phosphate. Second, the mitochondrial outer membrane enzyme glycerol-3-phosphate acyltransferase esterifies an acyl-group to the sn-1 position of sn-glycerol 3-phosphate to form 1-acyl-sn-glycerol 3-phosphate (lysophosphatidic acid or LPA). Third, the enzyme 1-acyl-sn-glycerol-3-phosphate acyltransferase converts LPA into phosphatidic acid (PA or 1,2-diacyl-sn-glycerol 3-phosphate) by esterifying an acyl-group to the sn-2 position of the glycerol backbone. PA is then transferred to the inner mitochondrial membrane to continue cardiolipin synthesis. Fourth, magnesium-dependent phosphatidate cytidylyltransferase catalyzes the conversion of PA into CDP-diacylglycerol. Fifth, CDP-diacylglycerol--glycerol-3-phosphate 3-phosphatidyltransferase synthesizes phosphatidylglycerophosphate (PGP). Sixth, phosphatidylglycerophosphatase and protein-tyrosine phosphatase dephosphorylates PGP to form phosphatidylglycerol (PG). Last, cardiolipin synthase catalyzes the synthesis of cardiolipin by transferring a phosphatidyl group from a second CDP-diacylglycerol to PG. It requires a divalent metal cation cofactor.

Reactions among these elements:
1. Dihydroxyacetone phosphate + NADH => Glycerol 3-phosphate + NAD; catalysed by Glycerol-3-phosphate dehydrogenase [NAD(+)], cytoplasmic (GPD1)
2. Eicosadienoyl-CoA + Glycerol 3-phosphate => Coenzyme A + LysoPA(20:2(11Z,14Z)/0:0); catalysed by Glycerol-3-phosphate acyltransferase (GPAM)

Proteins:
Glycerol-3-phosphate dehydrogenase [NAD(+)], cytoplasmic (GPD1, P21695); 1-Acyl-sn-glycerol-3-phosphate acyltransferase epsilon (AGPAT5, Q9NUQ2); Phosphatidate cytidylyltransferase 2 (CDS2, O95674); CDP-diacylglycerol--glycerol-3-phosphate 3-phosphatidyltransferase, mitochondrial (PGS1, Q32NB8); Phosphatidylglycerophosphatase and protein-tyrosine phosphatase 1 (PTPMT1, Q8WUK0); Cardiolipin synthase (CRLS1, Q9UJA2); Glycerol-3-phosphate acyltransferase

Genes in the diagram:
GPAM

Metabolites:
CDP-DG(22:6(4Z,7Z,10Z,13Z,16Z,19Z)/20:4(5Z,8Z,11Z,14Z)); Coenzyme A; Cytidine monophosphate; Cytidine triphosphate; Dihydroxyacetone phosphate; Eicosadienoyl-CoA; Glycerol 3-phosphate; Hydrogen Ion; LysoPA(20:2(11Z,14Z)/0:0); NAD; NADH; PA(20:2(11Z,14Z)/14:0); PG(16:0/16:0); Phosphate; Pyrophosphate; Tetradecanoyl-CoA ; Water

References:
PMID 16678169, PMID 21173190, PMID 22409430, PMID 18238778, PMID 16460752, PMID 24549054, PMID 7772607, PMID 14702039, PMID 17974005